One subsystem of AGORA2 Escherichia coli 53638, a genome-scale metabolic model of Escherichia coli 53638, version 2.01: 204 reactions and 73 genes (part 1 of 2).

- 1-Alkenyl-2-acylglycerol + CDPcholine <=> Choline plasmalogen + CMP + H+ in the cytosol. CDPcholine:1-alkenyl-2-acylglycerol cholinephosphotransferase, encoded by WP_001297350.1.
- 1-alkyl-sn-glycerol 3-phosphate(1-) + Acetyl-CoA + H+ <=> 2-Acetyl-1-alkyl-sn-glycero-3-phosphate + CoA in the cytosol. Acetyl-CoA:1-alkyl-sn-glycero-3-phosphate 2-O-acetyltransferase, encoded by EC53638_RS25180 or WP_000989419.1.
- 14-methyl-hexa-decanoyl-ACP + CoA <=> acyl carrier protein + fa12coa,Anteiso-C17:0 CoA Anteisoheptadecanoyl-CoA in the cytosol. 14-methyl-hexa-decanoyl-ACP[acyl-carrier-protein] transferase (EC 2.3.1.180), encoded by EC53638_RS00920. MetaNetX MNXR53361.
- 2-methylbutanoyl-CoA(4-) + acyl carrier protein <=> 2-methylbutanoyl-ACP,2-methylbutyryl-ACP + CoA in the cytosol. 2-methylbutanoyl-CoA[acyl-carrier-protein] transferase (EC 2.3.1.180), encoded by EC53638_RS00920. MetaNetX MNXR53357.
- 12-methyl-tetra-decanoyl-ACP + CoA <=> acyl carrier protein + fa4coa,Anteiso-C15:0 CoA Anteisopentadecanoyl-CoA in the cytosol. 12-methyl-tetra-decanoyl-ACP[acyl-carrier-protein] transferase (EC 2.3.1.180), encoded by EC53638_RS00920. MetaNetX MNXR53360.
- acyl carrier protein + isobutyryl-CoA(4-) <=> 2-methylpropionyl-ACP,isobutyryl-ACP + CoA in the cytosol. 2-methylpropionyl-CoA[acyl-carrier-protein] transferase (EC 2.3.1.180), encoded by EC53638_RS00920. MetaNetX MNXR53359.
- 14-methyl-pentadecanoyl-ACP + CoA <=> acyl carrier protein + fa6coa,Iso-C16:0 CoA Isohexadecanoyl-CoA in the cytosol. 14-methyl-pentadecanoyl-ACP[acyl-carrier-protein] transferase (EC 2.3.1.180), encoded by EC53638_RS00920. MetaNetX MNXR53365.
- 15-methyl-hexa-decanoyl-ACP + CoA <=> acyl carrier protein + fa11coa, Iso-C17:0 CoA Isoheptadecanoyl-CoA in the cytosol. 15-methyl-hexa-decanoyl-ACP[acyl-carrier-protein] transferase (EC 2.3.1.180), encoded by EC53638_RS00920. MetaNetX MNXR53363.
- 13-methyl-tetra-decanoyl-ACP + CoA <=> acyl carrier protein + fa3coa,Iso-C15:0 CoA Isopentadecanoyl-CoA in the cytosol. 13-methyl-tetra-decanoyl-ACP[acyl-carrier-protein] transferase (EC 2.3.1.180), encoded by EC53638_RS00920. MetaNetX MNXR53362.
- 12-methyl-tridecanoyl-ACP + CoA <=> acyl carrier protein + fa1coa,Iso-C14:0 CoA Isotetradecanoyl-CoA in the cytosol. 12-methyl-tridecanoyl-ACP[acyl-carrier-protein] transferase (EC 2.3.1.180), encoded by EC53638_RS00920. MetaNetX MNXR53364.
- acyl carrier protein + Isovaleryl-CoA <=> 3-methylbutanoyl-ACP,isovaleryl-ACP + CoA in the cytosol. 3-methylbutanoyl-CoA[acyl-carrier-protein] transferase (EC 2.3.1.180), encoded by EC53638_RS00920. MetaNetX MNXR53358.
- CoA + Palmitoyl-ACP (n-C16:0ACP) <=> acyl carrier protein + Palmitoyl-CoA (n-C16:0CoA) in the cytosol. hexadecanoyl-ACP[acyl-carrier-protein] transferase (EC 2.3.1.180), encoded by EC53638_RS00920. MetaNetX MNXR78083.
- CoA + Octadecanoyl-ACP (n-C18:0ACP) <=> acyl carrier protein + Stearoyl-CoA (n-C18:0CoA) in the cytosol. stearyl-ACP[acyl-carrier-protein] transferase (EC 2.3.1.180), encoded by EC53638_RS00920. MetaNetX MNXR53368.
- CoA + Myristoyl-ACP (n-C14:0ACP) <=> acyl carrier protein + Tetradecanoyl-CoA (n-C14:0CoA) in the cytosol. tetradecanoyl-ACP[acyl-carrier-protein] transferase (EC 2.3.1.180), encoded by EC53638_RS00920. MetaNetX MNXR53366.
- 1-tetradecanoyl-sn-glycerol 3-phosphate + Tetradecanoyl-CoA (n-C14:0CoA) => CoA + 1,2-ditetradecanoyl-sn-glycerol 3-phosphate in the cytosol. myristoyl-1-acylglycerol-3-phosphate O-acyltransferase (EC 2.3.1.51), encoded by WP_000965712.1 or EC53638_RS14335. MetaNetX MNXR94333.
- CTP + H+ + 1,2-ditetradecanoyl-sn-glycerol 3-phosphate => CDP-1,2-ditetradecanoylglycerol + Diphosphate in the cytosol. CDP-diacylglycerol synthetase (n-C14:0) (EC 2.7.7.41), encoded by EC53638_RS23520 or EC53638_RS05675 or WP_000922446.1. MetaNetX MNXR82152.
- CDP-1,2-ditetradecanoylglycerol + H2O => CMP + 2 H+ + 1,2-ditetradecanoyl-sn-glycerol 3-phosphate in the cytosol. CDP-Diacylglycerol pyrophostatase (n-C14:0) (EC 3.6.1.26), encoded by EC53638_RS09280 or WP_000708995.1. MetaNetX MNXR81884.
- CDP-1,2-ditetradecanoylglycerol + Glycerol 3-phosphate => CMP + H+ + Phosphatidylglycerophosphate (ditetradecanoyl, n-C14:0) in the cytosol. Phosphatidylglycerol synthase (n-C14:0) (EC 2.7.8.5), encoded by EC53638_RS21170 or WP_001160187.1 or EC53638_RS23515. MetaNetX MNXR69693.
- H2O + Phosphatidylglycerophosphate (ditetradecanoyl, n-C14:0) => Phosphatidylglycerol (ditetradecanoyl, n-C14:0) + phosphate in the cytosol. phosphatidylglycerol phosphate phosphatase (n-C14:0) (EC 3.1.3.27), encoded by (WP_000154044.1 or EC53638_RS04470) or (EC53638_RS22945 or WP_001256540.1). MetaNetX MNXR94243.
- 2 Phosphatidylglycerol (ditetradecanoyl, n-C14:0) <=> cardiolipin (tetratetradecanoyl, n-C14:0) + Glycerol in the cytosol. myristoyl-cardiolipin synthase (EC 2.7.8.-), encoded by EC53638_RS22775 or EC53638_RS02630. MetaNetX MNXR94338.
- 2 Phosphatidylglycerol (dihexadecanoyl, n-C16:0) <=> cardiolipin (tetrahexadecanoyl, n-C16:0) + Glycerol in the cytosol. palmitoyl-cardiolipin synthase (EC 2.7.8.-), encoded by EC53638_RS22775 or EC53638_RS02630. MetaNetX MNXR80553.
- 2 Phosphatidylglycerol (dioctadecanoyl, n-C18:0) <=> cardiolipin (tetraoctadecanoyl, n-C18:0) + Glycerol in the cytosol. stearoyl-cardiolipin synthase (EC 2.7.8.-), encoded by EC53638_RS02630 or EC53638_RS22775. MetaNetX MNXR80555.
- 2 Phosphatidylglycerol (12-methyl-tetradecanoyl, anteiso-C15) <=> cardiolipin (12-methyl-tetradecanoyl, anteiso-C15) + Glycerol in the cytosol. anteisopentadecanoyl-cardiolipin synthase (EC 2.7.8.-), encoded by EC53638_RS22775 or EC53638_RS02630. MetaNetX MNXR80560.
- 2 Phosphatidylglycerol (14-methyl-hexadecanoyl, anteiso-C17) <=> cardiolipin (14-methyl-hexadecanoyl, anteiso-C17) + Glycerol in the cytosol. anteisoheptadecanoyl-cardiolipin synthase (EC 2.7.8.-), encoded by EC53638_RS22775 or EC53638_RS02630. MetaNetX MNXR80557.
- 2 Phosphatidylglycerol (12-methyltridecanoyl, iso-C14) <=> cardiolipin (12-methyl-tridecanoyl, iso-C14) + Glycerol in the cytosol. isotetradecanoyl-cardiolipin synthase (EC 2.7.8.-), encoded by EC53638_RS02630 or EC53638_RS22775. MetaNetX MNXR80558.
- 2 Phosphatidylglycerol (13-methyltetradecanoyl, iso-C15) <=> cardiolipin (13-methyl-tetradecanoyl, iso-C15) + Glycerol in the cytosol. isopentadecanoyl-cardiolipin synthase (EC 2.7.8.-), encoded by EC53638_RS22775 or EC53638_RS02630. MetaNetX MNXR80559.
- 2 Phosphatidylglycerol (14-methylpentadecanoyl, iso-C16) <=> cardiolipin (14-methyl-pentadecanoyl, iso-C16) + Glycerol in the cytosol. isohexadecanoyl-cardiolipin synthase (EC 2.7.8.-), encoded by EC53638_RS22775 or EC53638_RS02630. MetaNetX MNXR80561.
- 2 Phosphatidylglycerol (15-methyl-hexadecanoyl, iso-C17) <=> cardiolipin (15-methyl-hexadecanoyl, iso-C17) + Glycerol in the cytosol. isoheptadecanoyl-cardiolipin synthase (EC 2.7.8.-), encoded by EC53638_RS02630 or EC53638_RS22775. MetaNetX MNXR80556.
- Glycerol + NAD+ => glycerone + H+ + NADH in the cytosol. Glycerol dehydrogenase (EC 1.1.1.6), encoded by (EC53638_RS03645 or EC53638_RS09110 or WP_000374004.1) or (EC53638_RS03645 or EC53638_RS09110 or WP_000374004.1). MetaNetX MNXR69172.
- ATP + Glycerol => ADP + Glycerol 3-phosphate + H+ in the cytosol. Glycerol Kinase (EC 2.7.1.30), encoded by WP_000136788.1 or EC53638_RS09240. Rhea 21647; KEGG R00847; MetaNetX MNXR100348.
- Dodecanoyl-ACP (n-C12:0ACP) + Glycerol 3-phosphate => 1-acyl-sn-glycerol 3-phosphate(2-) + acyl carrier protein in the cytosol. glycerol-3-phosphate acyltransferase (C12:0) (EC 2.3.1.15), encoded by (EC53638_RS08600 or WP_001272792.1) or (EC53638_RS14100 and EC53638_RS00930). MetaNetX MNXR55513.
- 1-acyl-sn-glycerol 3-phosphate(2-) + Dodecanoyl-ACP (n-C12:0ACP) => acyl carrier protein + 1,2-didodecanoyl-sn-glycerol 3-phosphate in the cytosol. 1-tetradecanoyl-sn-glycerol 3-phosphate O-acyltransferase (n-C12:0) (EC 2.3.1.51), encoded by WP_000965712.1 or EC53638_RS14335. MetaNetX MNXR68311.
- CTP + H+ + 1,2-didodecanoyl-sn-glycerol 3-phosphate => CDP-1,2-didodecanoylglycerol + Diphosphate in the cytosol. CDP-diacylglycerol synthetase (n-C12:0) (EC 2.7.7.41), encoded by EC53638_RS23520 or WP_000922446.1 or EC53638_RS05675. MetaNetX MNXR68647.
- CDP-1,2-didodecanoylglycerol + H2O => CMP + 2 H+ + 1,2-didodecanoyl-sn-glycerol 3-phosphate in the cytosol. CDP-Diacylglycerol pyrophostatase (n-C12:0) (EC 3.6.1.26), encoded by EC53638_RS09280 or WP_000708995.1. MetaNetX MNXR68488.
- CDP-1,2-didodecanoylglycerol + Glycerol 3-phosphate => CMP + H+ + Phosphatidylglycerophosphate (didodecanoyl, n-C12:0) in the cytosol. Phosphatidylglycerol synthase (n-C12:0) (EC 2.7.8.5), encoded by EC53638_RS21170 or EC53638_RS23515 or WP_001160187.1. MetaNetX MNXR69692.
- H2O + Phosphatidylglycerophosphate (didodecanoyl, n-C12:0) => Phosphatidylglycerol (didodecanoyl, n-C12:0) + phosphate in the cytosol. phosphatidylglycerol phosphate phosphatase (n-C14:0) (EC 3.1.3.27), encoded by (EC53638_RS04470 or WP_000154044.1) or (EC53638_RS22945 or WP_001256540.1). MetaNetX MNXR69680.
- CDP-1,2-didodecanoylglycerol + L-serine => CMP + H+ + phosphatidylserine (didodecanoyl, n-C12:0) in the cytosol. Phosphatidylserine syntase (n-C12:0) (EC 2.7.8.8), encoded by EC53638_RS16485. MetaNetX MNXR69812.
- H+ + phosphatidylserine (didodecanoyl, n-C12:0) => CO2 + phosphatidylethanolamine (didodecanoyl, n-C12:0) in the cytosol. Phosphatidylserine decarboxylase (n-C12:0) (EC 4.1.1.65), encoded by EC53638_RS07940. MetaNetX MNXR84034.
- 1-acyl-sn-glycerol 3-phosphate(2-) + H2O => laurate + Glycerol 3-phosphate + H+ in the cytosol. Lysophospholipase L1 (2-acylglycerophosphotidate, n-C12:0) (EC 3.1.1.5), encoded by EC53638_RS09990 or WP_000487654.1. MetaNetX MNXR3269.
- Glycerol 3-phosphate + Myristoyl-ACP (n-C14:0ACP) => 1-tetradecanoyl-sn-glycerol 3-phosphate + acyl carrier protein in the cytosol. glycerol-3-phosphate acyltransferase (C14:0) (EC 2.3.1.15), encoded by (EC53638_RS08600 or WP_001272792.1) or (EC53638_RS14100 and EC53638_RS00930). MetaNetX MNXR69065.
- 1-tetradecanoyl-sn-glycerol 3-phosphate + Myristoyl-ACP (n-C14:0ACP) => acyl carrier protein + 1,2-ditetradecanoyl-sn-glycerol 3-phosphate in the cytosol. 1-tetradecanoyl-sn-glycerol 3-phosphate O-acyltransferase (n-C14:0) (EC 2.3.1.51), encoded by EC53638_RS14335 or WP_000965712.1. MetaNetX MNXR81582.
- 1-tetradecanoyl-sn-glycerol 3-phosphate + H2O => Glycerol 3-phosphate + H+ + tetradecanoate (n-C14:0) in the cytosol. Lysophospholipase L1 (2-acylglycerophosphotidate, n-C14:0) (EC 3.1.1.5), encoded by EC53638_RS09990 or WP_000487654.1. MetaNetX MNXR3270.
- Glycerol 3-phosphate + cis-tetradec-7-enoyl-[acyl-carrier protein] (n-C14:1) => 1-tetradec-7-enoyl-sn-glycerol 3-phosphate + acyl carrier protein in the cytosol. glycerol-3-phosphate acyltransferase (C14:1) (EC 2.3.1.15), encoded by (WP_001272792.1 or EC53638_RS08600) or (EC53638_RS00930 and EC53638_RS14100). MetaNetX MNXR69066.
- 1-tetradec-7-enoyl-sn-glycerol 3-phosphate + cis-tetradec-7-enoyl-[acyl-carrier protein] (n-C14:1) => acyl carrier protein + 1,2-ditetradec-7-enoyl-sn-glycerol 3-phosphate in the cytosol. 1-tetradec-7-enoyl-sn-glycerol 3-phosphate O-acyltransferase (n-C14:1) (EC 2.3.1.51), encoded by WP_000965712.1 or EC53638_RS14335. MetaNetX MNXR68313.
- CTP + H+ + 1,2-ditetradec-7-enoyl-sn-glycerol 3-phosphate => CDP-1,2-ditetradec-7-enoylglycerol + Diphosphate in the cytosol. CDP-diacylglycerol synthetase (n-C14:1) (EC 2.7.7.41), encoded by EC53638_RS23520 or EC53638_RS05675 or WP_000922446.1. MetaNetX MNXR68649.
- CDP-1,2-ditetradec-7-enoylglycerol + H2O => CMP + 2 H+ + 1,2-ditetradec-7-enoyl-sn-glycerol 3-phosphate in the cytosol. CDP-Diacylglycerol pyrophostatase (n-C14:1) (EC 3.6.1.26), encoded by EC53638_RS09280 or WP_000708995.1. MetaNetX MNXR68490.
- CDP-1,2-ditetradec-7-enoylglycerol + Glycerol 3-phosphate => CMP + H+ + Phosphatidylglycerophosphate (ditetradec-7-enoyl, n-C14:1) in the cytosol. Phosphatidylglycerol synthase (n-C14:1) (EC 2.7.8.5), encoded by EC53638_RS23515 or WP_001160187.1 or EC53638_RS21170. MetaNetX MNXR69694.
- H2O + Phosphatidylglycerophosphate (ditetradec-7-enoyl, n-C14:1) => Phosphatidylglycerol (ditetradec-7-enoyl, n-C14:1) + phosphate in the cytosol. phosphatidylglycerol phosphate phosphatase (n-C14:1) (EC 3.1.3.27), encoded by (WP_000154044.1 or EC53638_RS04470) or (EC53638_RS22945 or WP_001256540.1). MetaNetX MNXR94244.
- CDP-1,2-ditetradec-7-enoylglycerol + L-serine => CMP + H+ + phosphatidylserine (ditetradec-7-enoyl, n-C14:1) in the cytosol. Phosphatidylserine syntase (n-C14:1) (EC 2.7.8.8), encoded by EC53638_RS16485. MetaNetX MNXR69814.
- H+ + phosphatidylserine (ditetradec-7-enoyl, n-C14:1) => CO2 + phosphatidylethanolamine (ditetradec-7-enoyl, n-C14:1) in the cytosol. Phosphatidylserine decarboxylase (n-C14:1) (EC 4.1.1.65), encoded by EC53638_RS07940. MetaNetX MNXR94266.
- 1-tetradec-7-enoyl-sn-glycerol 3-phosphate + H2O => Glycerol 3-phosphate + H+ + tetradecenoate (n-C14:1) in the cytosol. Lysophospholipase L1 (2-acylglycerophosphotidate, n-C14:1) (EC 3.1.1.5), encoded by EC53638_RS09990 or WP_000487654.1. MetaNetX MNXR69333.
- Glycerol 3-phosphate + Palmitoyl-ACP (n-C16:0ACP) => 1-hexadecanoyl-sn-glycerol 3-phosphate + acyl carrier protein in the cytosol. glycerol-3-phosphate acyltransferase (C16:0) (EC 2.3.1.15), encoded by (EC53638_RS08600 or WP_001272792.1) or (EC53638_RS14100 and EC53638_RS00930). MetaNetX MNXR69067.
- 1-hexadecanoyl-sn-glycerol 3-phosphate + Palmitoyl-CoA (n-C16:0CoA) => CoA + 1,2-dihexadecanoyl-sn-glycerol 3-phosphate in the cytosol. palmitoyl-1-acylglycerol-3-phosphate O-acyltransferase (EC 2.3.1.51), encoded by WP_000965712.1 or EC53638_RS14335. MetaNetX MNXR94332.
- CTP + H+ + 1,2-dihexadecanoyl-sn-glycerol 3-phosphate => CDP-1,2-dihexadecanoylglycerol + Diphosphate in the cytosol. CDP-diacylglycerol synthetase (n-C16:0) (EC 2.7.7.41), encoded by EC53638_RS23520 or EC53638_RS05675 or WP_000922446.1. MetaNetX MNXR82153.
- CDP-1,2-dihexadecanoylglycerol + H2O => CMP + 2 H+ + 1,2-dihexadecanoyl-sn-glycerol 3-phosphate in the cytosol. CDP-Diacylglycerol pyrophostatase (n-C16:0) (EC 3.6.1.26), encoded by EC53638_RS09280 or WP_000708995.1. MetaNetX MNXR81885.
- CDP-1,2-dihexadecanoylglycerol + Glycerol 3-phosphate => CMP + H+ + Phosphatidylglycerophosphate (dihexadecanoyl, n-C16:0) in the cytosol. Phosphatidylglycerol synthase (n-C16:0) (EC 2.7.8.5), encoded by EC53638_RS21170 or EC53638_RS23515 or WP_001160187.1. MetaNetX MNXR69695.
- H2O + Phosphatidylglycerophosphate (dihexadecanoyl, n-C16:0) => Phosphatidylglycerol (dihexadecanoyl, n-C16:0) + phosphate in the cytosol. phosphatidylglycerol phosphate phosphatase (n-C16:0) (EC 3.1.3.27), encoded by (EC53638_RS04470 or WP_000154044.1) or (WP_001256540.1 or EC53638_RS22945). MetaNetX MNXR69683.
- CDP-1,2-dihexadecanoylglycerol + L-serine => CMP + H+ + phosphatidylserine (dihexadecanoyl, n-C16:0) in the cytosol. Phosphatidylserine syntase (n-C16:0) (EC 2.7.8.8), encoded by EC53638_RS16485. MetaNetX MNXR69815.
- H+ + phosphatidylserine (dihexadecanoyl, n-C16:0) => CO2 + phosphatidylethanolamine (dihexadecanoyl, n-C16:0) in the cytosol. Phosphatidylserine decarboxylase (n-C16:0) (EC 4.1.1.65), encoded by EC53638_RS07940. MetaNetX MNXR69804.
- 1-hexadecanoyl-sn-glycerol 3-phosphate + Palmitoyl-ACP (n-C16:0ACP) => acyl carrier protein + 1,2-dihexadecanoyl-sn-glycerol 3-phosphate in the cytosol. 1-hexadecanoyl-sn-glycerol 3-phosphate O-acyltransferase (n-C16:0) (EC 2.3.1.51), encoded by EC53638_RS14335 or WP_000965712.1. MetaNetX MNXR81583.
- 1-hexadecanoyl-sn-glycerol 3-phosphate + H2O => Glycerol 3-phosphate + H+ + Hexadecanoate (n-C16:0) in the cytosol. Lysophospholipase L1 (2-acylglycerophosphotidate, n-C16:0) (EC 3.1.1.5), encoded by EC53638_RS09990 or WP_000487654.1. MetaNetX MNXR69334.
- Glycerol 3-phosphate + cis-hexadec-9-enoyl-[acyl-carrier protein] (n-C16:1) => 1-hexadec-9-enoyl-sn-glycerol 3-phosphate + acyl carrier protein in the cytosol. glycerol-3-phosphate acyltransferase (C16:1) (EC 2.3.1.15), encoded by (EC53638_RS08600 or WP_001272792.1) or (EC53638_RS14100 and EC53638_RS00930). MetaNetX MNXR82925.
- 1-hexadec-9-enoyl-sn-glycerol 3-phosphate + cis-hexadec-9-enoyl-[acyl-carrier protein] (n-C16:1) => acyl carrier protein + 1,2-dihexadec-9-enoyl-sn-glycerol 3-phosphate in the cytosol. 1-hexadec-7-enoyl-sn-glycerol 3-phosphate O-acyltransferase (n-C16:1) (EC 2.3.1.51), encoded by EC53638_RS14335 or WP_000965712.1. MetaNetX MNXR81585.
- CTP + H+ + 1,2-dihexadec-9-enoyl-sn-glycerol 3-phosphate => CDP-1,2-dihexadec-9-enoylglycerol + Diphosphate in the cytosol. CDP-diacylglycerol synthetase (n-C16:1) (EC 2.7.7.41), encoded by EC53638_RS23520 or EC53638_RS05675 or WP_000922446.1. MetaNetX MNXR68652.
- CDP-1,2-dihexadec-9-enoylglycerol + H2O => CMP + 2 H+ + 1,2-dihexadec-9-enoyl-sn-glycerol 3-phosphate in the cytosol. CDP-Diacylglycerol pyrophostatase (n-C16:1) (EC 3.6.1.26), encoded by WP_000708995.1 or EC53638_RS09280. MetaNetX MNXR68493.
- CDP-1,2-dihexadec-9-enoylglycerol + Glycerol 3-phosphate => CMP + H+ + Phosphatidylglycerophosphate (dihexadec-9-enoyl, n-C16:1) in the cytosol. Phosphatidylglycerol synthase (n-C16:1) (EC 2.7.8.5), encoded by EC53638_RS23515 or WP_001160187.1 or EC53638_RS21170. MetaNetX MNXR69697.
- H2O + Phosphatidylglycerophosphate (dihexadec-9-enoyl, n-C16:1) => Phosphatidylglycerol (dihexadec-9-enoyl, n-C16:1) + phosphate in the cytosol. phosphatidylglycerol phosphate phosphatase (n-C16:1) (EC 3.1.3.27), encoded by (EC53638_RS04470 or WP_000154044.1) or (EC53638_RS22945 or WP_001256540.1). MetaNetX MNXR69685.
- CDP-1,2-dihexadec-9-enoylglycerol + L-serine => CMP + H+ + phosphatidylserine (dihexadec-9-enoyl, n-C16:1) in the cytosol. Phosphatidylserine syntase (n-C16:1) (EC 2.7.8.8), encoded by EC53638_RS16485. MetaNetX MNXR69816.
- H+ + phosphatidylserine (dihexadec-9-enoyl, n-C16:1) => CO2 + phosphatidylethanolamine (dihexadec-9enoyl, n-C16:1) in the cytosol. Phosphatidylserine decarboxylase (n-C16:1) (EC 4.1.1.65), encoded by EC53638_RS07940. MetaNetX MNXR84036.
- 1-hexadec-9-enoyl-sn-glycerol 3-phosphate + H2O => Glycerol 3-phosphate + H+ + Hexadecenoate (n-C16:1) in the cytosol. Lysophospholipase L1 (2-acylglycerophosphotidate, n-C16:1) (EC 3.1.1.5), encoded by WP_000487654.1 or EC53638_RS09990. MetaNetX MNXR80380.
- Glycerol 3-phosphate + Octadecanoyl-ACP (n-C18:0ACP) => 1-octadecanoyl-sn-glycerol 3-phosphate + acyl carrier protein in the cytosol. glycerol-3-phosphate acyltransferase (C18:0) (EC 2.3.1.15), encoded by (EC53638_RS08600 or WP_001272792.1) or (EC53638_RS14100 and EC53638_RS00930). MetaNetX MNXR82926.
- 1-octadecanoyl-sn-glycerol 3-phosphate + Stearoyl-CoA (n-C18:0CoA) => CoA + 1,2-dioctadecanoyl-sn-glycerol 3-phosphate in the cytosol. stearoyl-1-acylglycerol-3-phosphate O-acyltransferase (EC 2.3.1.51), encoded by EC53638_RS14335 or WP_000965712.1. MetaNetX MNXR94334.
- CTP + H+ + 1,2-dioctadecanoyl-sn-glycerol 3-phosphate => CDP-1,2-dioctadecanoylglycerol + Diphosphate in the cytosol. CDP-diacylglycerol synthetase (n-C18:0) (EC 2.7.7.41), encoded by EC53638_RS05675 or WP_000922446.1 or EC53638_RS23520. MetaNetX MNXR82154.
- CDP-1,2-dioctadecanoylglycerol + H2O => CMP + 2 H+ + 1,2-dioctadecanoyl-sn-glycerol 3-phosphate in the cytosol. CDP-Diacylglycerol pyrophostatase (n-C18:0) (EC 3.6.1.26), encoded by WP_000708995.1 or EC53638_RS09280. MetaNetX MNXR81886.
- CDP-1,2-dioctadecanoylglycerol + Glycerol 3-phosphate => CMP + H+ + Phosphatidylglycerophosphate (dioctadecanoyl, n-C18:0) in the cytosol. Phosphatidylglycerol synthase (n-C18:0) (EC 2.7.8.5), encoded by EC53638_RS21170 or EC53638_RS23515 or WP_001160187.1. MetaNetX MNXR69698.
- H2O + Phosphatidylglycerophosphate (dioctadecanoyl, n-C18:0) => Phosphatidylglycerol (dioctadecanoyl, n-C18:0) + phosphate in the cytosol. phosphatidylglycerol phosphate phosphatase (n-C18:0) (EC 3.1.3.27), encoded by (WP_000154044.1 or EC53638_RS04470) or (WP_001256540.1 or EC53638_RS22945). MetaNetX MNXR69686.
- CDP-1,2-dioctadecanoylglycerol + L-serine => CMP + H+ + phosphatidylserine (dioctadecanoyl, n-C18:0) in the cytosol. Phosphatidylserine syntase (n-C18:0) (EC 2.7.8.8), encoded by EC53638_RS16485. MetaNetX MNXR69817.
- H+ + phosphatidylserine (dioctadecanoyl, n-C18:0) => CO2 + phosphatidylethanolamine (dioctadecanoyl, n-C18:0) in the cytosol. Phosphatidylserine decarboxylase (n-C18:0) (EC 4.1.1.65), encoded by EC53638_RS07940. MetaNetX MNXR69806.
- 1-octadecanoyl-sn-glycerol 3-phosphate + Octadecanoyl-ACP (n-C18:0ACP) => acyl carrier protein + 1,2-dioctadecanoyl-sn-glycerol 3-phosphate in the cytosol. 1-octadecanoyl-sn-glycerol 3-phosphate O-acyltransferase (n-C18:0) (EC 2.3.1.51), encoded by EC53638_RS14335 or WP_000965712.1. MetaNetX MNXR81586.
- 1-octadecanoyl-sn-glycerol 3-phosphate + H2O => Glycerol 3-phosphate + H+ + octadecanoate (n-C18:0) in the cytosol. Lysophospholipase L1 (2-acylglycerophosphotidate, n-C18:0) (EC 3.1.1.5), encoded by EC53638_RS09990 or WP_000487654.1. MetaNetX MNXR69336.
- Glycerol 3-phosphate + cis-octadec-11-enoyl-[acyl-carrier protein] (n-C18:1) => 1-octadec-11-enoyl-sn-glycerol 3-phosphate + acyl carrier protein in the cytosol. glycerol-3-phosphate acyltransferase (C18:1) (EC 2.3.1.15), encoded by (EC53638_RS08600 or WP_001272792.1) or (EC53638_RS14100 and EC53638_RS00930). MetaNetX MNXR82928.
- 1-octadec-11-enoyl-sn-glycerol 3-phosphate + cis-octadec-11-enoyl-[acyl-carrier protein] (n-C18:1) => acyl carrier protein + 1,2-dioctadec-11-enoyl-sn-glycerol 3-phosphate in the cytosol. 1-octadec-7-enoyl-sn-glycerol 3-phosphate O-acyltransferase (n-C18:1) (EC 2.3.1.51), encoded by EC53638_RS14335 or WP_000965712.1. MetaNetX MNXR81588.
- CTP + H+ + 1,2-dioctadec-11-enoyl-sn-glycerol 3-phosphate => CDP-1,2-dioctadec-11-enoylglycerol + Diphosphate in the cytosol. CDP-diacylglycerol synthetase (n-C18:1) (EC 2.7.7.41), encoded by WP_000922446.1 or EC53638_RS05675 or EC53638_RS23520. MetaNetX MNXR68654.
- CDP-1,2-dioctadec-11-enoylglycerol + H2O => CMP + 2 H+ + 1,2-dioctadec-11-enoyl-sn-glycerol 3-phosphate in the cytosol. CDP-Diacylglycerol pyrophostatase (n-C18:1) (EC 3.6.1.26), encoded by EC53638_RS09280 or WP_000708995.1. MetaNetX MNXR68495.
- CDP-1,2-dioctadec-11-enoylglycerol + Glycerol 3-phosphate => CMP + H+ + Phosphatidylglycerophosphate (dioctadec-11-enoyl, n-C18:1) in the cytosol. Phosphatidylglycerol synthase (n-C18:1) (EC 2.7.8.5), encoded by EC53638_RS21170 or WP_001160187.1 or EC53638_RS23515. MetaNetX MNXR69699.
- H2O + Phosphatidylglycerophosphate (dioctadec-11-enoyl, n-C18:1) => Phosphatidylglycerol (dioctadec-11-enoyl, n-C18:1) + phosphate in the cytosol. phosphatidylglycerol phosphate phosphatase (n-C18:1) (EC 3.1.3.27), encoded by (WP_000154044.1 or EC53638_RS04470) or (EC53638_RS22945 or WP_001256540.1). MetaNetX MNXR69687.
- CDP-1,2-dioctadec-11-enoylglycerol + L-serine => CMP + H+ + phosphatidylserine (dioctadec-11-enoyl, n-C18:1) in the cytosol. Phosphatidylserine syntase (n-C18:1) (EC 2.7.8.8), encoded by EC53638_RS16485. MetaNetX MNXR69818.
- H+ + phosphatidylserine (dioctadec-11-enoyl, n-C18:1) => CO2 + phosphatidylethanolamine (dioctadec-11-enoyl, n-C18:1) in the cytosol. Phosphatidylserine decarboxylase (n-C18:1) (EC 4.1.1.65), encoded by EC53638_RS07940. MetaNetX MNXR69807.
- 1-octadec-11-enoyl-sn-glycerol 3-phosphate + H2O => Glycerol 3-phosphate + H+ + octadecenoate (n-C18:1) in the cytosol. Lysophospholipase L1 (2-acylglycerophosphotidate, n-C18:1) (EC 3.1.1.5), encoded by EC53638_RS09990 or WP_000487654.1. MetaNetX MNXR69337.
- fa4coa,Anteiso-C15:0 CoA Anteisopentadecanoyl-CoA + Glycerol 3-phosphate + H+ => 1-anteisopentadecanoyl-sn-glycerol 3-phosphate (12-methyl-tetradecanoyl, anteiso-C15) + CoA in the cytosol. anteisopentadecanoyl-glycerol-3-phosphate O-acyltransferase (EC 2.3.1.15), encoded by (WP_001272792.1 or EC53638_RS08600) or (EC53638_RS14100 and EC53638_RS00930). MetaNetX MNXR28666.
- 1-anteisopentadecanoyl-sn-glycerol 3-phosphate (12-methyl-tetradecanoyl, anteiso-C15) + fa4coa,Anteiso-C15:0 CoA Anteisopentadecanoyl-CoA => CoA + H+ + 1,2-dianteisopentadecanoyl-sn-glycerol 3-phosphate (12-methyl-tetradecanoyl, anteiso-C15) in the cytosol. anteisopentadecanoyl-1-acylglycerol-3-phosphate O-acyltransferase (EC 2.3.1.51), encoded by EC53638_RS14335 or WP_000965712.1. MetaNetX MNXR28675.
- CTP + H+ + 1,2-dianteisopentadecanoyl-sn-glycerol 3-phosphate (12-methyl-tetradecanoyl, anteiso-C15) => CDP-1,2-dianteisopentadecanoylglycerol (12-methyl-tetradecanoyl, anteiso-C15) + Diphosphate in the cytosol. anteisopentadecanoyl-phosphatidate cytidylyltransferase (EC 2.7.7.41), encoded by EC53638_RS05675 or WP_000922446.1 or EC53638_RS23520. MetaNetX MNXR80505.
- CDP-1,2-dianteisopentadecanoylglycerol (12-methyl-tetradecanoyl, anteiso-C15) + Glycerol 3-phosphate => CMP + H+ + Phosphatidylglycerophosphate (12-methyl-tetradecanoyl, anteiso-C15) in the cytosol. anteisopentadecanoyl-CDPdiacylglycerolsn-glycerol-3-phosphate 3-phosphatidyltransferase (EC 2.7.8.5), encoded by EC53638_RS23515 or WP_001160187.1 or EC53638_RS21170. MetaNetX MNXR28720.
- H2O + Phosphatidylglycerophosphate (12-methyl-tetradecanoyl, anteiso-C15) => Phosphatidylglycerol (12-methyl-tetradecanoyl, anteiso-C15) + phosphate in the cytosol. anteisopentadecanoyl-Phosphatidylglycerophosphate phosphohydrolase (EC 3.1.3.27), encoded by (WP_000154044.1 or EC53638_RS04470) or (EC53638_RS22945 or WP_001256540.1). MetaNetX MNXR28726.
- CDP-1,2-dianteisopentadecanoylglycerol (12-methyl-tetradecanoyl, anteiso-C15) + L-serine => CMP + H+ + Phosphatidylserine (12-methyl-tetradecanoyl, anteiso-C15) in the cytosol. anteisopentadecanoyl-CDPdiacylglycerol-serine O-phosphatidyltransferase (EC 2.7.8.8), encoded by EC53638_RS16485. MetaNetX MNXR28687.
- H+ + Phosphatidylserine (12-methyl-tetradecanoyl, anteiso-C15) => CO2 + Phosphatidylethanolamine (12-methyl-tetradecanoyl, anteiso-C15) in the cytosol. anteisopentadecanoyl-phosphatidylserine decarboxylase (EC 4.1.1.65), encoded by EC53638_RS07940. MetaNetX MNXR28693.
- fa12coa,Anteiso-C17:0 CoA Anteisoheptadecanoyl-CoA + Glycerol 3-phosphate => 1-anteisoheptadecanoyl-sn-glycerol 3-phosphate (14-methyl-hexadecanoyl, anteiso-C17) + CoA in the cytosol. anteisoheptadecanoyl-glycerol-3-phosphate O-acyltransferase (EC 2.3.1.15), encoded by (WP_001272792.1 or EC53638_RS08600) or (EC53638_RS14100 and EC53638_RS00930). MetaNetX MNXR28663.
- 1-anteisoheptadecanoyl-sn-glycerol 3-phosphate (14-methyl-hexadecanoyl, anteiso-C17) + fa12coa,Anteiso-C17:0 CoA Anteisoheptadecanoyl-CoA => CoA + 1,2-dianteisoheptadecanoyl-sn-glycerol 3-phosphate (14-methyl-hexadecanoyl, anteiso-C17) in the cytosol. anteisoheptadecanoyl-1-acylglycerol-3-phosphate O-acyltransferase (EC 2.3.1.51), encoded by WP_000965712.1 or EC53638_RS14335. MetaNetX MNXR28671.
- CTP + H+ + 1,2-dianteisoheptadecanoyl-sn-glycerol 3-phosphate (14-methyl-hexadecanoyl, anteiso-C17) => CDP-1,2-dianteisoheptadecanoylglycerol (14-methyl-hexadecanoyl, anteiso-C17) + Diphosphate in the cytosol. anteisoheptadecanoyl-phosphatidate cytidylyltransferase (EC 2.7.7.41), encoded by WP_000922446.1 or EC53638_RS05675 or EC53638_RS23520. MetaNetX MNXR80502.
- CDP-1,2-dianteisoheptadecanoylglycerol (14-methyl-hexadecanoyl, anteiso-C17) + Glycerol 3-phosphate => CMP + H+ + Phosphatidylglycerophosphate (14-methyl-hexadecanoyl, anteiso-C17) in the cytosol. anteisoheptadecanoyl-CDPdiacylglycerolsn-glycerol-3-phosphate 3-phosphatidyltransferase (EC 2.7.8.5), encoded by EC53638_RS21170 or EC53638_RS23515 or WP_001160187.1. MetaNetX MNXR28717.
- H2O + Phosphatidylglycerophosphate (14-methyl-hexadecanoyl, anteiso-C17) => Phosphatidylglycerol (14-methyl-hexadecanoyl, anteiso-C17) + phosphate in the cytosol. anteisoheptadecanoyl-Phosphatidylglycerophosphate phosphohydrolase (EC 3.1.3.27), encoded by (WP_000154044.1 or EC53638_RS04470) or (EC53638_RS22945 or WP_001256540.1). MetaNetX MNXR28723.
- CDP-1,2-dianteisoheptadecanoylglycerol (14-methyl-hexadecanoyl, anteiso-C17) + L-serine => CMP + H+ + Phosphatidylserine (14-methyl-hexadecanoyl, anteiso-C17) in the cytosol. anteisoheptadecanoyl-CDPdiacylglycerol-serine O-phosphatidyltransferase (EC 2.7.8.8), encoded by EC53638_RS16485. MetaNetX MNXR28684.
- H+ + Phosphatidylserine (14-methyl-hexadecanoyl, anteiso-C17) => CO2 + Phosphatidylethanolamine (14-methyl-hexadecanoyl, anteiso-C17) in the cytosol. anteisoheptadecanoyl-phosphatidylserine decarboxylase (EC 4.1.1.65), encoded by EC53638_RS07940. MetaNetX MNXR28690.

Subsystem: Glycerophospholipid metabolism